One subsystem of Prevotella_sp._TF2-5_[PrespTF25_FD]-draft (thh32/MiMiC2), a genome-scale metabolic model of Prevotella sp.: 3 reactions and 3 genes.

1. acetyl-CoA:phosphate acetyltransferase, EC 2.3.1.8
   Phosphate + Acetyl-CoA ⇌ CoA + Acetylphosphate  (cytosol)
   Genes: scaffold00001_429173_428187
   KEGG R00230; MetaNetX MNXR103319

2. D-Glyceraldehyde-3-phosphate:NAD+ oxidoreductase(phosphorylating), EC 1.2.1.12
   Phosphate + NAD + Glyceraldehyde3-phosphate ⇌ H+ + NADH + 1,3-Bisphospho-D-glycerate  (cytosol)
   Genes: scaffold00002_22073_23095
   KEGG R01061; MetaNetX MNXR100040

3. 2-Phospho-D-glycerate 2,3-phosphomutase, EC 5.4.2.12
   2-Phospho-D-glycerate ⇌ 3-Phosphoglycerate  (cytosol)
   Genes: scaffold00009_119500_118370
   KEGG R01518; MetaNetX MNXR102547

Subsystem: heterolactic fermentation